No description (dengxiao01/model_contorl): Peptidoglycan biosynthesis
Organism: Bacteroides thetaiotaomicron VPI-5482
3 reactions and 3 genes.
The model file names no subsystems; reactions are grouped by the subsystem or pathway that their identifiers have in BiGG, VMH, KEGG or MetaCyc, so a group may be only a fragment of its pathway.

- di-trans,octa-cis-undecaprenyl diphosphate + H2O ⇌ H(+) + di-trans,octa-cis-undecaprenyl phosphate + phosphate in the generic compartment 1. mnxr109723 (EC 3.6.1.27), encoded by uppP;bacA;upk;BT_3212. Rhea 28094, 28095; KEGG R05627; MetaNetX MNXR109723.
- UMP + di-trans-octa-cis-undecaprenyl diphospho-N-acetyl-alpha-D-muramoyl-L-alanyl-D-glutamyl-meso-2,6-diaminopimeloyl-D-alanyl-D-alanine ⇌ UDP-N-acetyl-alpha-D-muramoyl-L-alanyl-gamma-D-glutamyl-meso-2,6-diaminopimeloyl-D-alanyl-D-alanine + di-trans,octa-cis-undecaprenyl phosphate in the generic compartment 1. mnxr109725 (EC 2.7.8.13), encoded by mraY;BT_3451. Rhea 28386, 28387; KEGG R05630; MetaNetX MNXR109725.
- UDP + H(+) + di-trans-octa-cis-undecaprenyl diphospho-[N-acetyl-alpha-D-glucosaminyl-(1->4)]-N-acetyl-alpha-D-muramoyl-L-alanyl-D-glutamyl-meso-2,6-diaminopimeloyl-D-alanyl-D-alanine ⇌ UDP-N-acetyl-alpha-D-glucosamine + di-trans-octa-cis-undecaprenyl diphospho-N-acetyl-alpha-D-muramoyl-L-alanyl-D-glutamyl-meso-2,6-diaminopimeloyl-D-alanyl-D-alanine in the generic compartment 1. mnxr151860 (EC 2.4.1.227), encoded by murG;BT_3448. Rhea 31227, 31228; KEGG R05032; MetaNetX MNXR151860.